# Metabolic pathways - Mycobacterium tuberculosis UT205 (part 6 of 8)
KEGG pathway mtd01100
Organism: Mycobacterium tuberculosis UT205 (Prokaryotes > Bacteria > Actinomycetota > Mycobacterium)
Genes are placed on KEGG's reference pathway by orthology. The organism may not use every step.

## Further reactions
L-Glutamate 5-semialdehyde <=> L-Glutamate. L-Glutamate 5-semialdehyde + NADP+ + H2O <=> L-Glutamate + NADPH + H+ (R13148, EC 1.2.1.88). Catalysed by 1-pyrroline-5-carboxylate dehydrogenase: rocA (UDA_1187).
GDP-4-dehydro-6-deoxy-D-mannose <=> GDP-L-fucose. GDP-L-fucose + NADP+ <=> GDP-4-dehydro-6-deoxy-D-mannose + NADPH + H+ (R05692, EC 1.1.1.271). Catalysed by GDP-L-fucose synthase: epiA (UDA_1512).
Hexadecanoic acid <=> Palmitoyl-CoA. ATP + Hexadecanoic acid + CoA <=> AMP + Palmitoyl-CoA + Diphosphate (R01280, EC 6.2.1.3). Catalysed by long-chain-fatty-acid---CoA ligase: fadD15 (UDA_2187); long-chain-fatty-acid---CoA ligase: fadD13 (UDA_3089).
Ubiquinone + NADH + H+ => Ubiquinol + NAD+. Ubiquinone + NADH + H+ + 4 H+ <=> Ubiquinol + NAD+ + 4 H+ (R11945, EC 7.1.1.2). Catalysed by NADH-quinone oxidoreductase subunit A: nuoA (UDA_3145); NADH-quinone oxidoreductase subunit B: nuoB (UDA_3146); NADH-quinone oxidoreductase subunit C: nuoC (UDA_3147); NADH-quinone oxidoreductase subunit D: nuoD (UDA_3148); NADH-quinone oxidoreductase subunit E: nuoE (UDA_3149); NADH-quinone oxidoreductase subunit F: nuoF (UDA_3150); NADH-quinone oxidoreductase subunit G: nuoG (UDA_3151); NADH-quinone oxidoreductase subunit H: nuoH (UDA_3152); NADH-quinone oxidoreductase subunit I: nuoI (UDA_3153); NADH-quinone oxidoreductase subunit J: nuoJ (UDA_3154); NADH-quinone oxidoreductase subunit K: nuoK (UDA_3155); NADH-quinone oxidoreductase subunit L: nuoL (UDA_3156); NADH-quinone oxidoreductase subunit M: nuoM (UDA_3157); NADH-quinone oxidoreductase subunit N: nuoN (UDA_3158).
D-Ribose 5-phosphate <=> 5-Phospho-alpha-D-ribose 1-diphosphate. ATP + D-Ribose 5-phosphate <=> AMP + 5-Phospho-alpha-D-ribose 1-diphosphate (R01049, EC 2.7.6.1). Catalysed by ribose-phosphate pyrophosphokinase: prsA (UDA_1017c).
D-Ribose 5-phosphate + D-Glyceraldehyde 3-phosphate + L-Glutamine <=> Pyridoxal phosphate. D-Ribose 5-phosphate + D-Glyceraldehyde 3-phosphate + L-Glutamine <=> Pyridoxal phosphate + L-Glutamate + 3 H2O + Orthophosphate (R10089, EC 4.3.3.6). Catalysed by pyridoxal 5'-phosphate synthase pdxS subunit: UDA_2606c; pyridoxal 5'-phosphate synthase pdxT subunit: UDA_2604c.
2-Oxoadipate <=> Glutaryl-CoA. 2-Oxoadipate + CoA + NAD+ <=> Glutaryl-CoA + CO2 + NADH + H+ (R01933, EC 1.2.1.-). Catalysed by dihydrolipoyl dehydrogenase: lpd.
Malonyl-[acyl-carrier protein] + Hexadecanoyl-[acp] <=> 3-Oxostearoyl-[acp]. Hexadecanoyl-[acp] + Malonyl-[acyl-carrier protein] <=> 3-Oxostearoyl-[acp] + Acyl-carrier protein + CO2 (R07762, EC 2.3.1.-). Catalysed by fatty acid synthase, bacteria type: fas.
3-Oxostearoyl-[acp] <=> (3R)-3-Hydroxyoctadecanoyl-[acyl-carrier protein]. 3-Oxostearoyl-[acp] + NADPH + H+ <=> (3R)-3-Hydroxyoctadecanoyl-[acyl-carrier protein] + NADP+ (R07763, EC 1.1.1.100, 2.3.1.-). Catalysed by 3-oxoacyl-[acyl-carrier protein] reductase: fabG4, fabG2, UDA_3559c; fatty acid synthase, bacteria type: fas.
(3R)-3-Hydroxyoctadecanoyl-[acyl-carrier protein] <=> (2E)-Octadecenoyl-[acp]. (3R)-3-Hydroxyoctadecanoyl-[acyl-carrier protein] <=> (2E)-Octadecenoyl-[acp] + H2O (R07764, EC 2.3.1.-). Catalysed by fatty acid synthase, bacteria type: fas.
(2E)-Octadecenoyl-[acp] <=> Octadecanoyl-[acyl-carrier protein]. (2E)-Octadecenoyl-[acp] + NADH + H+ <=> Octadecanoyl-[acyl-carrier protein] + NAD+ (R07765, EC 2.3.1.-). Catalysed by fatty acid synthase, bacteria type: fas.
Retinol <=> Retinal. Retinol + NAD+ <=> Retinal + NADH + H+ (R02124, EC 1.1.1.1). Catalysed by alcohol dehydrogenase: adh (UDA_1530); S-(hydroxymethyl)glutathione dehydrogenase / alcohol dehydrogenase: adhB (UDA_0761c); alcohol dehydrogenase, propanol-preferring: adhA (UDA_1862).
CoA <=> Acyl-carrier protein. CoA + Apo-[acyl-carrier protein] <=> Adenosine 3',5'-bisphosphate + Acyl-carrier protein (R01625, EC 2.7.8.7). Catalysed by holo-[acyl-carrier protein] synthase: acpS (UDA_2523c); enterobactin synthetase component D / holo-[acyl-carrier protein] synthase: UDA_2794c.
Acyl-carrier protein <=> Pantetheine 4'-phosphate. Acyl-carrier protein + H2O <=> Pantetheine 4'-phosphate + Apo-[acyl-carrier protein] (R01623, EC 3.1.4.14). Catalysed by [acyl-carrier-protein] phosphodiesterase: UDA_2795c.
Pantetheine 4'-phosphate <=> Dephospho-CoA. Dephospho-CoA + H2O <=> Pantetheine 4'-phosphate + AMP (R03036, EC 3.6.1.9). Catalysed by nucleoside triphosphate diphosphatase: UDA_1021.
Hexadecanoyl-[acp] <=> Hexadecenoyl-[acyl-carrier protein]. Hexadecanoyl-[acp] + 2 Reduced ferredoxin + Oxygen + 2 H+ <=> Hexadecenoyl-[acyl-carrier protein] + 2 Oxidized ferredoxin + 2 H2O (R08161, EC 1.14.19.2). Catalysed by acyl-[acyl-carrier protein] desaturase: desA1 (UDA_0824c); acyl-[acyl-carrier protein] desaturase: desA2 (UDA_1094).
Hexadecanoyl-[acp] <=> Palmitoyl-CoA. Hexadecanoyl-[acp] + CoA <=> Palmitoyl-CoA + Acyl-carrier protein (R10700, EC 2.3.1.-). Catalysed by fatty acid synthase, bacteria type: fas.
Acetoacetyl-CoA <=> Acetoacetate. Succinyl-CoA + Acetoacetate <=> Succinate + Acetoacetyl-CoA (R00410, EC 2.8.3.5). Catalysed by 3-oxoacid CoA-transferase subunit A: scoA (UDA_2504c); 3-oxoacid CoA-transferase subunit B: scoB (UDA_2503c).
Acetoacetyl-CoA <=> (S)-3-Hydroxybutanoyl-CoA. (S)-3-Hydroxybutanoyl-CoA + NADP+ <=> Acetoacetyl-CoA + NADPH + H+ (R01976, EC 1.1.1.157). Catalysed by 3-hydroxybutyryl-CoA dehydrogenase: fadB2, fadB3.
(S)-3-Hydroxybutanoyl-CoA <=> (R)-3-Hydroxybutanoyl-CoA (R03276, EC 5.1.2.3). Catalysed by 3-hydroxyacyl-CoA dehydrogenase / enoyl-CoA hydratase / 3-hydroxybutyryl-CoA epimerase: fadB.
3-Oxopropanoate <=> beta-Alanine. beta-Alanine + 2-Oxoglutarate <=> 3-Oxopropanoate + L-Glutamate (R00908, EC 2.6.1.19). Catalysed by 4-aminobutyrate aminotransferase / (S)-3-amino-2-methylpropionate transaminase / 5-aminovalerate transaminase: gabT.
Propanoyl-CoA <=> Propanoyl phosphate. Propanoyl-CoA + Orthophosphate <=> Propanoyl phosphate + CoA (R00921, EC 2.3.1.8). Catalysed by phosphate acetyltransferase: pta.
Propanoyl-CoA <=> 2-Methylacetoacetyl-CoA. Propanoyl-CoA + Acetyl-CoA <=> CoA + 2-Methylacetoacetyl-CoA (R00927, EC 2.3.1.16). Catalysed by acetyl-CoA acyltransferase: fadA5, fadA6, ltp1.
Propanoyl-CoA <=> Enzyme N6-(S-propyldihydrolipoyl)lysine. Propanoyl-CoA + Enzyme N6-(dihydrolipoyl)lysine <=> CoA + Enzyme N6-(S-propyldihydrolipoyl)lysine (R10998, EC 2.3.1.168). Catalysed by 2-oxoisovalerate dehydrogenase E2 component (dihydrolipoyl transacylase): pdhC.
2,5-Dichloro-4-oxohex-2-enedioate <=> 2,5-Dichloro-carboxymethylenebut-2-en-4-olide. 2,5-Dichloro-carboxymethylenebut-2-en-4-olide + H2O <=> 2,5-Dichloro-4-oxohex-2-enedioate (R06835, EC 3.1.1.45). Catalysed by carboxymethylenebutenolidase: UDA_2054, UDA_2765.
L-Glutamate <=> L-Glutamine. L-Glutamine + H2O <=> L-Glutamate + Ammonia (R00256, EC 3.5.1.2, 6.3.5.5). Catalysed by carbamoyl-phosphate synthase large subunit: carB; carbamoyl-phosphate synthase small subunit: carA; phosphoribosylformylglycinamidine synthase subunit PurQ / glutaminase: purQ.
L-Glutamate <=> D-Glutamate (R00260, EC 5.1.1.3). Catalysed by glutamate racemase: murI (UDA_1338).
2-Oxoglutarate <=> L-Glutamate. 2 L-Glutamate + NADP+ <=> L-Glutamine + 2-Oxoglutarate + NADPH + H+ (R00114, EC 1.4.1.13). Catalysed by glutamate synthase (NADPH) large chain: gltB; glutamate synthase (NADPH) small chain: gltD.
L-Glutamate <=> (S)-1-Pyrroline-5-carboxylate. (S)-1-Pyrroline-5-carboxylate + NAD+ + 2 H2O <=> L-Glutamate + NADH + H+ (R00707, EC 1.2.1.88). Catalysed by 1-pyrroline-5-carboxylate dehydrogenase: rocA.
2-Oxoglutarate <=> L-Glutamate. L-Glutamate + NAD+ + H2O <=> 2-Oxoglutarate + Ammonia + NADH + H+ (R00243, EC 1.4.1.2). Catalysed by glutamate dehydrogenase: gdh (UDA_2476c).
Glycine + 2-Oxoglutarate <=> Glyoxylate + L-Glutamate. Glycine + H2O + Oxygen <=> Glyoxylate + Ammonia + Hydrogen peroxide (R00366, EC 1.4.3.3). Catalysed by D-amino-acid oxidase: aao (UDA_1905c).
L-erythro-4-Hydroxyglutamate <=> L-1-Pyrroline-3-hydroxy-5-carboxylate. L-1-Pyrroline-3-hydroxy-5-carboxylate + NAD+ + 2 H2O <=> L-erythro-4-Hydroxyglutamate + NADH + H+ (R04444, EC 1.2.1.88). Catalysed by 1-pyrroline-5-carboxylate dehydrogenase: rocA.
L-erythro-4-Hydroxyglutamate <=> L-1-Pyrroline-3-hydroxy-5-carboxylate. L-1-Pyrroline-3-hydroxy-5-carboxylate + NADP+ + 2 H2O <=> L-erythro-4-Hydroxyglutamate + NADPH + H+ (R04445, EC 1.2.1.88). Catalysed by 1-pyrroline-5-carboxylate dehydrogenase: rocA.
L-erythro-4-Hydroxyglutamate <=> L-4-Hydroxyglutamate semialdehyde. L-erythro-4-Hydroxyglutamate + NADH + H+ <=> L-4-Hydroxyglutamate semialdehyde + NAD+ + H2O (R05051, EC 1.2.1.88). Catalysed by 1-pyrroline-5-carboxylate dehydrogenase: rocA.
Glyoxylate <=> Glycolate. Glycolate + Acceptor <=> Glyoxylate + Reduced acceptor (R00476, EC 1.1.99.14). Catalysed by glycolate dehydrogenase FAD-linked subunit: UDA_1257c, UDA_2280.
Pyruvate <=> (S)-Lactate. (S)-Lactate + 2 Ferricytochrome c <=> Pyruvate + 2 Ferrocytochrome c + 2 H+ (R00196, EC 1.1.2.3). Catalysed by L-lactate dehydrogenase (cytochrome): lldD2 (UDA_1872c).
Acetate <=> Acetyl adenylate. ATP + Acetate <=> Diphosphate + Acetyl adenylate (R00316, EC 6.2.1.1). Catalysed by acetyl-CoA synthetase: acs.
Acetyl adenylate <=> Acetyl-CoA. Acetyl adenylate + CoA <=> AMP + Acetyl-CoA (R00236, EC 6.2.1.1). Catalysed by acetyl-CoA synthetase: acs.
Acetaldehyde <=> Acetate. Acetaldehyde + NAD+ + H2O <=> Acetate + NADH + H+ (R00710, EC 1.2.1.3). Catalysed by aldehyde dehydrogenase (NAD+): UDA_0147, UDA_0223c, aldA.
Acetaldehyde <=> Acetate. Acetaldehyde + NADP+ + H2O <=> Acetate + NADPH + H+ (R00711, EC 1.2.1.-). Catalysed by aldehyde dehydrogenase: UDA_0458.
Acetyl phosphate <=> Acetate. Acetyl phosphate + H2O <=> Acetate + Orthophosphate (R00317, EC 3.6.1.7). Catalysed by acylphosphatase: acyP (UDA_2922A).
Pyruvate <=> L-Cysteine. L-Cysteine + H2O <=> Hydrogen sulfide + Pyruvate + Ammonia (R00782, EC 4.4.1.13). Catalysed by cysteine-S-conjugate beta-lyase: UDA_0075, UDA_2294.
L-Cystine <=> Thiocysteine. L-Cystine + H2O <=> Pyruvate + Ammonia + Thiocysteine (R02408, EC 4.4.1.13). Catalysed by cysteine-S-conjugate beta-lyase: UDA_0075, UDA_2294.
D-Alanine <=> D-Alanyl-D-alanine. ATP + 2 D-Alanine <=> ADP + Orthophosphate + D-Alanyl-D-alanine (R01150, EC 6.3.2.4). Catalysed by D-alanine-D-alanine ligase: ddlA (UDA_2981c).
Pyruvate <=> Mercaptopyruvate. Mercaptopyruvate + Thioredoxin <=> Hydrogen sulfide + Pyruvate + Thioredoxin disulfide (R03105, EC 2.8.1.2). Catalysed by thiosulfate/3-mercaptopyruvate sulfurtransferase: sseB (UDA_2291), sseA (UDA_3283).
L-Cysteine + [Enzyme]-cysteine <=> [Enzyme]-S-sulfanylcysteine. [Enzyme]-cysteine + L-Cysteine <=> [Enzyme]-S-sulfanylcysteine + L-Alanine (R07460, EC 2.8.1.7). Catalysed by cysteine desulfurase: iscS (UDA_3025c).
3-Sulfino-L-alanine <=> Hypotaurine. 3-Sulfino-L-alanine <=> Hypotaurine + CO2 (R02466, EC 4.1.1.15). Catalysed by glutamate decarboxylase: gadB.
Taurine <=> L-Cysteate. L-Cysteate <=> Taurine + CO2 (R01682, EC 4.1.1.15). Catalysed by glutamate decarboxylase: gadB.
Phosphoenolpyruvate <=> Pyruvate. Nucleoside triphosphate + Pyruvate <=> NDP + Phosphoenolpyruvate (R02320, EC 2.7.1.40). Catalysed by pyruvate kinase: pykA.
Phosphoenolpyruvate <=> Enolpyruvoyl-2-diphospho-5'-guanosine. Phosphoenolpyruvate + GTP <=> Enolpyruvoyl-2-diphospho-5'-guanosine + Diphosphate (R12646, EC 2.7.7.105). Catalysed by 2-phospho-L-lactate/phosphoenolpyruvate guanylyltransferase: UDA_2983.
Enolpyruvoyl-2-diphospho-5'-guanosine <=> Dehydro coenzyme F420-0. Enolpyruvoyl-2-diphospho-5'-guanosine + 7,8-Didemethyl-8-hydroxy-5-deazariboflavin <=> GMP + Dehydro coenzyme F420-0 (R12648, EC 2.7.8.28). Catalysed by LPPG:FO 2-phospho-L-lactate transferase: fbiA.
Dehydro coenzyme F420-0 <=> Coenzyme F420-0. Coenzyme F420-0 + FMN <=> Dehydro coenzyme F420-0 + Reduced FMN (R12720, EC 1.3.8.17). Catalysed by dehydro coenzyme F420 reductase / coenzyme F420-0:L-glutamate ligase / coenzyme F420-1:gamma-L-glutamate ligase: fbiB.
Oxaloacetate <=> L-Aspartate. L-Aspartate + H2O + Oxygen <=> Oxaloacetate + Ammonia + Hydrogen peroxide (R00357, EC 1.4.3.16). Catalysed by L-aspartate oxidase: nadB.
2-Oxoglutarate <=> Succinyl-CoA. 2-Oxoglutarate + CoA + NAD+ <=> Succinyl-CoA + CO2 + NADH + H+ (R08549, EC 1.2.1.105). Catalysed by dihydrolipoyl dehydrogenase: lpd; multifunctional 2-oxoglutarate metabolism enzyme: sucA.
D-Glutamate <=> D-Glutamine. D-Glutamine + H2O <=> D-Glutamate + Ammonia (R01579, EC 3.5.1.2). Catalysed by phosphoribosylformylglycinamidine synthase subunit PurQ / glutaminase: purQ.
2-Methylpropanoyl-CoA <=> 2-Methylprop-2-enoyl-CoA. 2-Methylpropanoyl-CoA + Acceptor <=> 2-Methylprop-2-enoyl-CoA + Reduced acceptor (R02661, EC 1.3.8.5, 1.3.8.7). Catalysed by acyl-CoA dehydrogenase: fadE1, fadE2, fadE4, fadE13, fadE23; short-chain 2-methylacyl-CoA dehydrogenase: fadE19 (UDA_2500c).
2-Methylprop-2-enoyl-CoA <=> (S)-3-Hydroxyisobutyryl-CoA. 2-Methylprop-2-enoyl-CoA + H2O <=> (S)-3-Hydroxyisobutyryl-CoA (R04224, EC 4.2.1.17). Catalysed by enoyl-CoA hydratase: echA8, echA12, echA14, echA17; 3-hydroxyacyl-CoA dehydrogenase / enoyl-CoA hydratase / 3-hydroxybutyryl-CoA epimerase: fadB.
(S)-3-Hydroxyisobutyrate <=> (S)-Methylmalonate semialdehyde. (S)-3-Hydroxyisobutyrate + NAD+ <=> (S)-Methylmalonate semialdehyde + NADH + H+ (R05066, EC 1.1.1.31). Catalysed by 3-hydroxyisobutyrate dehydrogenase: mmsB (UDA_0751c).
(S)-Methylmalonate semialdehyde <=> Propanoyl-CoA. (S)-Methylmalonate semialdehyde + CoA + NAD+ <=> Propanoyl-CoA + CO2 + NADH + H+ (R00935, EC 1.2.1.27). Catalysed by malonate-semialdehyde dehydrogenase (acetylating) / methylmalonate-semialdehyde dehydrogenase: mmsA.
(S)-Methylmalonate semialdehyde <=> Methylmalonate. (S)-Methylmalonate semialdehyde + NAD+ + H2O <=> Methylmalonate + NADH + H+ (R03869, EC 1.2.1.3). Catalysed by aldehyde dehydrogenase (NAD+): UDA_0147, UDA_0223c, aldA.
(S)-Methylmalonate semialdehyde <=> L-3-Aminoisobutanoate. L-3-Aminoisobutanoate + 2-Oxoglutarate <=> (S)-Methylmalonate semialdehyde + L-Glutamate (R04188, EC 2.6.1.22). Catalysed by 4-aminobutyrate aminotransferase / (S)-3-amino-2-methylpropionate transaminase / 5-aminovalerate transaminase: gabT.
2-Methylpropanoyl-CoA <=> [Dihydrolipoyllysine-residue (2-methylpropanoyl)transferase] S-(2-methylpropanoyl)dihydrolipoyllysine. 2-Methylpropanoyl-CoA + Enzyme N6-(dihydrolipoyl)lysine <=> CoA + [Dihydrolipoyllysine-residue (2-methylpropanoyl)transferase] S-(2-methylpropanoyl)dihydrolipoyllysine (R02662, EC 2.3.1.168). Catalysed by 2-oxoisovalerate dehydrogenase E2 component (dihydrolipoyl transacylase): pdhC.
2-Phenylacetamide <=> Phenylacetic acid. 2-Phenylacetamide + H2O <=> Phenylacetic acid + Ammonia (R02540, EC 3.5.1.4). Catalysed by amidase: amiB2 (UDA_1263), amiA2 (UDA_2363), amiC (UDA_2888c), UDA_3175, amiD (UDA_3375).
L-Phenylalanine <=> 2-Phenylacetamide. L-Phenylalanine + Oxygen <=> 2-Phenylacetamide + CO2 (R00698, EC 1.11.1.21). Catalysed by catalase-peroxidase: katG (UDA_1908c).
Mandelonitrile <=> Prunasin. Prunasin + H2O <=> Mandelonitrile + D-Glucose (R02558, EC 3.2.1.21). Catalysed by beta-glucosidase: bglS (UDA_0186).
Prunasin <=> Amygdalin. Prunasin + D-Glucose <=> Amygdalin + H2O (R02985, EC 3.2.1.21). Catalysed by beta-glucosidase: bglS.
Quercetin <=> Isoquercitrin. Isoquercitrin + H2O <=> Quercetin + beta-D-Glucose (R13065, EC 3.2.1.21). Catalysed by beta-glucosidase: bglS.
4-Coumaryl alcohol <=> p-Hydroxyphenyl lignin (R04007, EC 1.11.1.21). Catalysed by catalase-peroxidase: katG.
Coniferyl alcohol <=> Guaiacyl lignin (R02596, EC 1.11.1.21). Catalysed by catalase-peroxidase: katG.
Sinapyl alcohol <=> Syringyl lignin (R03919, EC 1.11.1.21). Catalysed by catalase-peroxidase: katG.
Itaconate <=> Itaconyl-CoA. ATP + Itaconate + CoA <=> ADP + Orthophosphate + Itaconyl-CoA (R02404, EC 6.2.1.5). Catalysed by succinyl-CoA synthetase alpha subunit: sucD; succinyl-CoA synthetase beta subunit: sucC.
D-Fructose 6-phosphate <=> D-Fructose 1,6-bisphosphate. Diphosphate + D-Fructose 6-phosphate <=> Orthophosphate + D-Fructose 1,6-bisphosphate (R00764, EC 2.7.1.90). Catalysed by ATP-dependent phosphofructokinase / diphosphate-dependent phosphofructokinase: pfkA.
GTP <=> GMP. GTP + H2O <=> GMP + Diphosphate (R00426, EC 3.6.1.9). Catalysed by nucleoside triphosphate diphosphatase: UDA_1021.
GTP <=> Guanosine 3'-diphosphate 5'-triphosphate. ATP + GTP <=> AMP + Guanosine 3'-diphosphate 5'-triphosphate (R00429, EC 2.7.6.5). Catalysed by GTP diphosphokinase / guanosine-3',5'-bis(diphosphate) 3'-diphosphatase: relA (UDA_2583c).
Guanosine 3'-diphosphate 5'-triphosphate <=> Guanosine 3',5'-bis(diphosphate). Guanosine 3'-diphosphate 5'-triphosphate + H2O <=> Guanosine 3',5'-bis(diphosphate) + Orthophosphate (R03409, EC 3.6.1.11, 3.6.1.40). Catalysed by exopolyphosphatase / guanosine-5'-triphosphate,3'-diphosphate pyrophosphatase: UDA_0496, UDA_1026.
Guanosine 3',5'-bis(diphosphate) <=> GDP. Guanosine 3',5'-bis(diphosphate) + H2O <=> GDP + Diphosphate (R00336, EC 3.1.7.2). Catalysed by GTP diphosphokinase / guanosine-3',5'-bis(diphosphate) 3'-diphosphatase: relA.
GDP <=> GTP. GTP + Pyruvate <=> GDP + Phosphoenolpyruvate (R00430, EC 2.7.1.40). Catalysed by pyruvate kinase: pykA.
GTP <=> 3',5'-Cyclic GMP. GTP <=> 3',5'-Cyclic GMP + Diphosphate (R00434, EC 4.6.1.1). Catalysed by adenylate cyclase: UDA_1264, cya (UDA_1625c), UDA_3645.
Guanosine <=> Guanine. Guanosine + H2O <=> Guanine + D-Ribose (R01677, EC 3.2.2.1). Catalysed by purine nucleosidase: iunH (UDA_3393).
Guanine <=> GMP. GMP + Diphosphate <=> Guanine + 5-Phospho-alpha-D-ribose 1-diphosphate (R01229, EC 2.4.2.8). Catalysed by hypoxanthine phosphoribosyltransferase: hpt (UDA_3624c).
Xanthosine <=> Xanthine. Xanthosine + H2O <=> Xanthine + D-Ribose (R02143, EC 3.2.2.1). Catalysed by purine nucleosidase: iunH.
Xanthine <=> Xanthosine 5'-phosphate. Xanthosine 5'-phosphate + Diphosphate <=> Xanthine + 5-Phospho-alpha-D-ribose 1-diphosphate (R02142, EC 2.4.2.8). Catalysed by hypoxanthine phosphoribosyltransferase: hpt.
Xanthosine <=> Xanthine. Xanthosine + Orthophosphate <=> Xanthine + alpha-D-Ribose 1-phosphate (R02297, EC 2.4.2.1). Catalysed by purine-nucleoside phosphorylase: deoD.
1,7-Dimethylxanthine <=> 5-Acetylamino-6-formylamino-3-methyluracil (R07940, EC 2.3.1.5). Catalysed by arylamine N-acetyltransferase: nat (UDA_3566c).
dGTP <=> dGMP. dGTP + H2O <=> dGMP + Diphosphate (R01855, EC 3.6.1.-). Catalysed by XTP/dITP diphosphohydrolase: UDA_1341.
dGTP <=> Deoxyguanosine. dGTP + H2O <=> Deoxyguanosine + Triphosphate (R01856, EC 3.1.5.1). Catalysed by dGTPase: dgt (UDA_2344c).
Deoxyguanosine <=> Guanine. Deoxyguanosine + Orthophosphate <=> Guanine + 2-Deoxy-D-ribose 1-phosphate (R01969, EC 2.4.2.1). Catalysed by purine-nucleoside phosphorylase: deoD.
Dihydrofolate <=> Folate. Dihydrofolate + NAD+ <=> Folate + NADH + H+ (R02235, EC 1.5.1.3). Catalysed by dihydrofolate reductase: dfrA.
Folate <=> Tetrahydrofolate. Tetrahydrofolate + 2 NAD+ <=> Folate + 2 NADH + 2 H+ (R00937, EC 1.5.1.3). Catalysed by dihydrofolate reductase: dfrA.
Tetrahydrofolate <=> 10-Formyltetrahydrofolate. 10-Formyltetrahydrofolate + H2O <=> Formate + Tetrahydrofolate (R00944, EC 3.5.1.10). Catalysed by formyltetrahydrofolate deformylase: purU (UDA_2964).
Folinic acid <=> 5,10-Methenyltetrahydrofolate. ATP + Folinic acid + H+ <=> ADP + Orthophosphate + 5,10-Methenyltetrahydrofolate (R02301, EC 6.3.3.2). Catalysed by 5-formyltetrahydrofolate cyclo-ligase: UDA_0992c.
Tetrahydrofolate <=> 10-Formyltetrahydrofolate. L-Methionyl-tRNA + 10-Formyltetrahydrofolate <=> Tetrahydrofolate + N-Formylmethionyl-tRNA (R03940, EC 2.1.2.9). Catalysed by methionyl-tRNA formyltransferase: fmt (UDA_1406).
Tetrahydrofolate <=> 5,10-Methenyltetrahydrofolate. 5'-Phosphoribosylglycinamide + 5,10-Methenyltetrahydrofolate + H2O <=> 5'-Phosphoribosyl-N-formylglycinamide + Tetrahydrofolate (R04326, EC 2.1.2.2). Catalysed by phosphoribosylglycinamide formyltransferase 1: purN.
Folate <=> Tetrahydrofolate. Tetrahydrofolate + 2 NADP+ <=> Folate + 2 NADPH + 2 H+ (R00940, EC 1.5.1.3). Catalysed by dihydrofolate reductase: dfrA.
Dihydrofolate <=> Folate. Dihydrofolate + NADP+ <=> Folate + NADPH + H+ (R02236, EC 1.5.1.3). Catalysed by dihydrofolate reductase: dfrA.
L-Methionine <=> Methanethiol. O-Acetyl-L-homoserine + Methanethiol <=> L-Methionine + Acetate (R00651, EC 2.5.1.49). Catalysed by O-acetylhomoserine (thiol)-lyase: metC (UDA_3340).
Thiosulfate <=> Sulfite. Thiosulfate + Cyanide ion <=> Sulfite + Thiocyanate (R01931, EC 2.8.1.1). Catalysed by thiosulfate/3-mercaptopyruvate sulfurtransferase: sseB, sseA.
Adenylyl sulfate <=> P1,P4-Bis(5'-adenosyl)tetraphosphate. Adenylyl sulfate + ATP <=> Sulfate + P1,P4-Bis(5'-adenosyl)tetraphosphate (R01618, EC 2.7.7.53). Catalysed by ATP adenylyltransferase: UDA_2613c.
AMP <=> Adenosine. ATP + Adenosine <=> ADP + AMP (R00185, EC 2.7.1.20). Catalysed by adenosine kinase: cbhK (UDA_2202c).
Adenosine <=> Adenine. Adenosine + H2O <=> Adenine + D-Ribose (R01245, EC 3.2.2.1). Catalysed by purine nucleosidase: iunH.
Adenosine <=> Adenine. Adenosine + Orthophosphate <=> Adenine + alpha-D-Ribose 1-phosphate (R01561, EC 2.4.2.1). Catalysed by purine-nucleoside phosphorylase: deoD; purine-nucleoside/S-methyl-5'-thioadenosine phosphorylase / adenosine deaminase: yfiH.
AMP <=> Adenine. AMP + Diphosphate <=> Adenine + 5-Phospho-alpha-D-ribose 1-diphosphate (R00190, EC 2.4.2.7). Catalysed by adenine phosphoribosyltransferase: apt (UDA_2584c).
P1,P4-Bis(5'-adenosyl)tetraphosphate <=> ADP. ADP + ATP <=> Orthophosphate + P1,P4-Bis(5'-adenosyl)tetraphosphate (R00126, EC 2.7.7.53). Catalysed by ATP adenylyltransferase: UDA_2613c.
ATP <=> AMP. ATP + H2O <=> AMP + Diphosphate (R00087, EC 3.6.1.9). Catalysed by nucleoside triphosphate diphosphatase: UDA_1021.
ATP <=> 3',5'-Cyclic AMP. ATP <=> 3',5'-Cyclic AMP + Diphosphate (R00089, EC 4.6.1.1). Catalysed by adenylate cyclase: UDA_1264, cya, UDA_3645.
3',5'-Cyclic AMP <=> AMP. 3',5'-Cyclic AMP + H2O <=> AMP (R00191, EC 3.1.4.53). Catalysed by 3',5'-cyclic-AMP phosphodiesterase: UDA_0805.
dATP <=> dADP. dATP + Pyruvate <=> dADP + Phosphoenolpyruvate (R01138, EC 2.7.1.40). Catalysed by pyruvate kinase: pykA.
dADP <=> dAMP. ATP + dAMP <=> ADP + dADP (R01547, EC 2.7.4.3). Catalysed by adenylate kinase: adk.
Deoxyadenosine <=> Deoxyinosine. Deoxyadenosine + H2O <=> Deoxyinosine + Ammonia (R02556, EC 3.5.4.4). Catalysed by adenosine deaminase: add.
Deoxyadenosine <=> Adenine. Deoxyadenosine + Orthophosphate <=> Adenine + 2-Deoxy-D-ribose 1-phosphate (R02557, EC 2.4.2.1). Catalysed by purine-nucleoside phosphorylase: deoD.
Methanethiol <=> Dimethyl sulfide. S-Adenosyl-L-methionine + Methanethiol <=> S-Adenosyl-L-homocysteine + Dimethyl sulfide (R11546, EC 2.1.1.334). Catalysed by methanethiol S-methyltransferase: UDA_3238c.
Cob(I)yrinate a,c diamide <=> Adenosyl cobyrinate a,c diamide. Cob(I)yrinate a,c diamide + ATP <=> Adenosyl cobyrinate a,c diamide + Triphosphate (R05220, EC 2.5.1.17). Catalysed by cob(I)alamin adenosyltransferase: UDA_1314c; cob(I)alamin adenosyltransferase: cobO.
1-(5'-Phosphoribosyl)-5-amino-4-imidazolecarboxamide <=> 5-Amino-4-imidazolecarboxyamide. 1-(5'-Phosphoribosyl)-5-amino-4-imidazolecarboxamide + Diphosphate <=> 5-Amino-4-imidazolecarboxyamide + 5-Phospho-alpha-D-ribose 1-diphosphate (R04378, EC 2.4.2.7). Catalysed by adenine phosphoribosyltransferase: apt.
Inosine <=> Hypoxanthine. Inosine + H2O <=> Hypoxanthine + D-Ribose (R01770, EC 3.2.2.1). Catalysed by purine nucleosidase: iunH.
Hypoxanthine <=> Deoxyinosine. Deoxyinosine + Orthophosphate <=> Hypoxanthine + 2-Deoxy-D-ribose 1-phosphate (R02748, EC 2.4.2.1). Catalysed by purine-nucleoside phosphorylase: deoD.
IMP <=> Hypoxanthine. IMP + Diphosphate <=> Hypoxanthine + 5-Phospho-alpha-D-ribose 1-diphosphate (R01132, EC 2.4.2.8). Catalysed by hypoxanthine phosphoribosyltransferase: hpt.
IMP <=> GMP. IMP + Ammonia + NADP+ <=> GMP + NADPH + H+ (R01134, EC 1.7.1.7). Catalysed by GMP reductase: guaB1 (UDA_1843c).
Dimethylallyl diphosphate <=> tRNA containing 6-isopentenyladenosine. Dimethylallyl diphosphate + tRNA adenine <=> Diphosphate + tRNA containing 6-isopentenyladenosine (R01122, EC 2.5.1.75). Catalysed by tRNA dimethylallyltransferase: miaA (UDA_2727c).
3-Methyl-2-oxobutanoic acid <=> L-Valine. L-Valine + Pyruvate <=> 3-Methyl-2-oxobutanoic acid + L-Alanine (R01215, EC 2.6.1.66). Catalysed by alanine-synthesizing transaminase: aspC.
3-Methyl-2-oxobutanoic acid <=> [Dihydrolipoyllysine-residue (2-methylpropanoyl)transferase] S-(2-methylpropanoyl)dihydrolipoyllysine. 3-Methyl-2-oxobutanoic acid + Enzyme N6-(lipoyl)lysine <=> [Dihydrolipoyllysine-residue (2-methylpropanoyl)transferase] S-(2-methylpropanoyl)dihydrolipoyllysine + CO2 (R01701, EC 1.2.4.4). Catalysed by 2-oxoisovalerate dehydrogenase E1 component subunit alpha: pdhA; 2-oxoisovalerate dehydrogenase E1 component subunit beta: pdhB.
2-Oxobutanoate <=> 2-(alpha-Hydroxypropyl)thiamine diphosphate. 2-Oxobutanoate + Thiamin diphosphate <=> 2-(alpha-Hydroxypropyl)thiamine diphosphate + CO2 (R10996, EC 1.2.4.4). Catalysed by 2-oxoisovalerate dehydrogenase E1 component subunit alpha: pdhA; 2-oxoisovalerate dehydrogenase E1 component subunit beta: pdhB.
2-(alpha-Hydroxypropyl)thiamine diphosphate <=> Enzyme N6-(S-propyldihydrolipoyl)lysine. 2-(alpha-Hydroxypropyl)thiamine diphosphate + Enzyme N6-(lipoyl)lysine <=> Enzyme N6-(S-propyldihydrolipoyl)lysine + Thiamin diphosphate (R10997, EC 1.2.4.4). Catalysed by 2-oxoisovalerate dehydrogenase E1 component subunit alpha: pdhA; 2-oxoisovalerate dehydrogenase E1 component subunit beta: pdhB.
(S)-3-Methyl-2-oxopentanoic acid <=> [Dihydrolipoyllysine-residue (2-methylpropanoyl)transferase] S-(2-methylbutanoyl)dihydrolipoyllysine. (S)-3-Methyl-2-oxopentanoic acid + Enzyme N6-(lipoyl)lysine <=> [Dihydrolipoyllysine-residue (2-methylpropanoyl)transferase] S-(2-methylbutanoyl)dihydrolipoyllysine + CO2 (R04225, EC 1.2.4.4). Catalysed by 2-oxoisovalerate dehydrogenase E1 component subunit alpha: pdhA; 2-oxoisovalerate dehydrogenase E1 component subunit beta: pdhB.
(S)-2-Methylbutanoyl-CoA <=> [Dihydrolipoyllysine-residue (2-methylpropanoyl)transferase] S-(2-methylbutanoyl)dihydrolipoyllysine. (S)-2-Methylbutanoyl-CoA + Enzyme N6-(dihydrolipoyl)lysine <=> CoA + [Dihydrolipoyllysine-residue (2-methylpropanoyl)transferase] S-(2-methylbutanoyl)dihydrolipoyllysine (R03174, EC 2.3.1.168). Catalysed by 2-oxoisovalerate dehydrogenase E2 component (dihydrolipoyl transacylase): pdhC.
D-Fructose 1-phosphate <=> Glycerone phosphate. D-Fructose 1-phosphate <=> Glycerone phosphate + D-Glyceraldehyde (R02568, EC 4.1.2.13). Catalysed by fructose-bisphosphate aldolase, class II: fba.
beta-D-Glucose <=> beta-D-Glucose 6-phosphate. ATP + beta-D-Glucose <=> ADP + beta-D-Glucose 6-phosphate (R01600, EC 2.7.1.2). Catalysed by glucokinase: UDA_0650.
beta-D-Glucose <=> beta-D-Glucose 6-phosphate. Polyphosphate + beta-D-Glucose <=> Polyphosphate + beta-D-Glucose 6-phosphate (R02187, EC 2.7.1.63). Catalysed by polyphosphate glucokinase: ppgK.
CTP <=> CMP. CTP + H2O <=> CMP + Diphosphate (R00515, EC 3.6.1.9, 3.6.1.-). Catalysed by nucleoside triphosphate diphosphatase: UDA_1021; nucleoside triphosphate pyrophosphatase: UDA_3282.
Cytidine <=> Uridine. Cytidine + H2O <=> Uridine + Ammonia (R01878, EC 3.5.4.5). Catalysed by cytidine deaminase: cdd (UDA_3315c).
CDP <=> CMP. ATP + CMP <=> ADP + CDP (R00512, EC 2.7.4.25). Catalysed by CMP/dCMP kinase: cmk (UDA_1712).
dCTP <=> dUTP. dCTP + H2O <=> dUTP + Ammonia (R02325, EC 3.5.4.13). Catalysed by dCTP deaminase: dcd (UDA_0321).
dUDP <=> dUMP. ATP + dUMP <=> ADP + dUDP (R02098, EC 2.7.4.9). Catalysed by dTMP kinase: tmk.
(S)-5-Amino-3-oxohexanoic acid <=> L-3-Aminobutyryl-CoA. (S)-5-Amino-3-oxohexanoic acid + Acetyl-CoA <=> L-3-Aminobutyryl-CoA + Acetoacetate (R10564, EC 2.3.1.247). Catalysed by 3-keto-5-aminohexanoate cleavage enzyme: UDA_1718.
D-Proline <=> 1-Pyrroline-2-carboxylate. D-Proline + Oxygen <=> 1-Pyrroline-2-carboxylate + Hydrogen peroxide (R02894, EC 1.4.3.3). Catalysed by D-amino-acid oxidase: aao.
